palmitate biosynthesis I (type I fatty acid synthase) in an organism or community that the file does not name
Subsystem of filtered-Reactions.tbl (DriesClose/Validation-PaRMMoSaHN), a genome-scale metabolic model of an organism or community that the file does not name. It holds 35 reactions and 10 genes.

1. Butyryl-[acyl-carrier protein]:malonyl-CoA C-acyltransferase(decarboxylating, oxoacyl- and enoyl-reducing) (rxn05322_c0), EC 1.3.1.9
   H+ + NADH + But-2-enoyl-[acyl-carrier protein] => NAD + Butyryl-ACP  (cytosol)
   Genes: EABAIN_02770 or EABAIN_03965

2. butyryl-[acyl-carrier protein]:malonyl-[acyl-carrier-protein] C-acyltransferase (decarboxylating) (rxn05346_c0), EC 2.3.1.180
   H+ + Butyryl-ACP + Malonyl-acyl-carrierprotein- => CO2 + 3-Oxohexanoyl-[acp] + ACP  (cytosol)
   Genes: EABAIN_03965 or EABAIN_04180 or EABAIN_04200

3. (3R)-3-Hydroxyhexanoyl-[acyl-carrier-protein]:NADP+ oxidoreductase (rxn05337_c0), EC 2.3.1.86
   NADP + D-3-Hydroxyhexanoyl-[acp] <=> H+ + NADPH + 3-Oxohexanoyl-[acp]  (cytosol)
   Genes: EABAIN_03965

4. acetyl-CoA:[acyl-carrier-protein] S-acetyltransferase (rxn05349_c0), EC 2.3.1.180
   Acetyl-CoA + ACP <=> CoA + Acetyl-ACP  (cytosol)
   Genes: EABAIN_03965 or EABAIN_04180

5. Acyl-[acyl-carrier-protein]:malonyl-[acyl-carrier-protein] C-acyltransferase (decarboxylating) (rxn05347_c0), EC 2.3.1.180
   H+ + Malonyl-acyl-carrierprotein- + Acetyl-ACP => CO2 + Acetoacetyl-ACP + ACP  (cytosol)
   Genes: EABAIN_03965 or EABAIN_04180 or EABAIN_04200

6. (3R)-3-Hydroxybutanoyl-[acyl-carrier protein]:NADP+ oxidoreductase (rxn05339_c0), EC 2.3.1.86
   NADP + (R)-3-Hydroxybutanoyl-[acyl-carrier protein] <=> H+ + NADPH + Acetoacetyl-ACP  (cytosol)
   Genes: EABAIN_03965

7. Malonyl-CoA:[acyl-carrier-protein] S-malonyltransferase (rxn05465_c0), EC 2.3.1.39
   Malonyl-CoA + ACP => CoA + Malonyl-acyl-carrierprotein-  (cytosol)
   Genes: EABAIN_03965 or EABAIN_04190

8. Octanoyl-[acyl-carrier protein]:malonyl-[acyl-carrier-protein] C-acyltransferase (decarboxylating) (rxn05343_c0), EC 2.3.1.180
   H+ + Octanoyl-ACP + Malonyl-acyl-carrierprotein- => CO2 + 3-oxodecanoyl-acp + ACP  (cytosol)
   Genes: EABAIN_03965 or EABAIN_04180 or EABAIN_04200

9. (3R)-3-Hydroxydecanoyl-[acyl-carrier-protein]:NADP+ oxidoreductase (rxn05338_c0), EC 2.3.1.86
   H+ + NADPH + 3-oxodecanoyl-acp => NADP + (R)-3-Hydroxydecanoyl-[acyl-carrier protein]  (cytosol)
   Genes: EABAIN_03965

10. (3R)-3-Hydroxybutanoyl-[acyl-carrier-protein] hydro-lyase (rxn05333_c0), EC 4.2.1.59, 4.2.1.58, 4.2.1.60, 4.2.1.61
   (R)-3-Hydroxydecanoyl-[acyl-carrier protein] <=> H2O + (2E)-Decenoyl-[acp]  (cytosol)
   Genes: EABAIN_02765 or EABAIN_03965 or EABAIN_04210

11. Decanoyl-[acyl-carrier protein]:malonyl-CoA C-acyltransferase(decarboxylating, oxoacyl- and enoyl-reducing) (rxn05327_c0), EC 1.3.1.9
   H+ + NADH + (2E)-Decenoyl-[acp] => NAD + Decanoyl-ACP  (cytosol)
   Genes: EABAIN_02770 or EABAIN_03965

12. Decanoyl-[acyl-carrier protein]:malonyl-[acyl-carrier-protein] C-acyltransferase (decarboxylating) (rxn05348_c0), EC 2.3.1.180
   H+ + Decanoyl-ACP + Malonyl-acyl-carrierprotein- => CO2 + 3-oxododecanoyl-acp + ACP  (cytosol)
   Genes: EABAIN_03965 or EABAIN_04180 or EABAIN_04200

13. (3R)-3-Hydroxydodecanoyl-[acyl-carrier-protein]:NADP+ oxidoreductase (rxn05340_c0), EC 2.3.1.86
   NADP + D-3-Hydroxydodecanoyl-[acp] <=> H+ + NADPH + 3-oxododecanoyl-acp  (cytosol)
   Genes: EABAIN_03965

14. Decanoyl-[acyl-carrier protein]:malonyl-CoA C-acyltransferase(decarboxylating, oxoacyl- and enoyl-reducing and thioester-hydrolysing) (rxn05356_c0), EC 1.3.1.39, 1.3.1.10
   H+ + NADPH + (2E)-Decenoyl-[acp] => NADP + Decanoyl-ACP  (cytosol)
   Genes: EABAIN_02770 or EABAIN_03965

15. Tetradecanoyl-[acyl-carrier protein]:malonyl-[acyl-carrier-protein] C-acyltransferase (decarboxylating) (rxn05344_c0), EC 2.3.1.180
   H+ + Myristoyl-ACP + Malonyl-acyl-carrierprotein- => CO2 + 3-oxohexadecanoyl-acp + ACP  (cytosol)
   Genes: EABAIN_03965 or EABAIN_04180 or EABAIN_04200

16. (3R)-3-Hydroxypalmitoyl-[acyl-carrier-protein]:NADP+ oxidoreductase (rxn05336_c0), EC 2.3.1.86
   NADP + R-3-hydroxypalmitoyl-acyl-carrierprotein- <=> H+ + NADPH + 3-oxohexadecanoyl-acp  (cytosol)
   Genes: EABAIN_03965

17. dodecanoyl-[acyl-carrier-protein]:malonyl-[acyl-carrier-protein] C-acyltransferase (decarboxylating) (rxn05345_c0), EC 2.3.1.180
   H+ + Dodecanoyl-ACP + Malonyl-acyl-carrierprotein- => CO2 + 3-oxotetradecanoyl-acp + ACP  (cytosol)
   Genes: EABAIN_03965 or EABAIN_04180 or EABAIN_04200

18. (3R)-3-Hydroxytetradecanoyl-[acyl-carrier-protein]:NADP+ oxidoreductase (rxn05342_c0), EC 2.3.1.86
   NADP + HMA <=> H+ + NADPH + 3-oxotetradecanoyl-acp  (cytosol)
   Genes: EABAIN_03965

19. hexanoyl-[acyl-carrier protein]:malonyl-[acyl-carrier-protein] C-acyltransferase (decarboxylating) (rxn05350_c0), EC 2.3.1.180
   H+ + Hexanoyl-ACP + Malonyl-acyl-carrierprotein- => CO2 + 3-oxooctanoyl-acp + ACP  (cytosol)
   Genes: EABAIN_03965 or EABAIN_04180 or EABAIN_04200

20. (3R)-3-Hydroxyoctanoyl-[acyl-carrier-protein]:NADP+ oxidoreductase (rxn05341_c0), EC 2.3.1.86
   NADP + (R)-3-Hydroxyoctanoyl-[acyl-carrier protein] <=> H+ + NADPH + 3-oxooctanoyl-acp  (cytosol)
   Genes: EABAIN_03965

21. Dodecanoyl-[acyl-carrier protein]:malonyl-CoA C-acyltransferase(decarboxylating, oxoacyl- and enoyl-reducing) (rxn05324_c0), EC 1.3.1.9
   H+ + NADH + (2E)-Dodecenoyl-[acp] => NAD + Dodecanoyl-ACP  (cytosol)
   Genes: EABAIN_02770 or EABAIN_03965

22. Dodecanoyl-[acyl-carrier-protein] hydrolase (rxn06556_c0), EC 3.1.2.21
   H2O + Dodecanoyl-ACP => H+ + ACP + ddca  (cytosol)
   Genes: EABAIN_04460 or EABAIN_04575 or EABAIN_13095

23. (3R)-3-Hydroxybutanoyl-[acyl-carrier-protein] hydro-lyase (rxn05330_c0), EC 4.2.1.59, 4.2.1.58, 4.2.1.60, 4.2.1.61
   D-3-Hydroxyhexanoyl-[acp] <=> H2O + (2E)-Hexenoyl-[acp]  (cytosol)
   Genes: EABAIN_02765 or EABAIN_03965 or EABAIN_04210

24. Hexanoyl-[acyl-carrier protein]:malonyl-CoA C-acyltransferase(decarboxylating, oxoacyl- and enoyl-reducing) (rxn05326_c0), EC 1.3.1.9
   H+ + NADH + (2E)-Hexenoyl-[acp] => NAD + Hexanoyl-ACP  (cytosol)
   Genes: EABAIN_02770 or EABAIN_03965

25. Hexanoyl-[acyl-carrier protein]:oxoacyl- and enoyl-reducing and thioester-hydrolysing) (rxn05357_c0), EC 1.3.1.10, 1.3.1.104, 1.3.1.39
   H+ + NADPH + (2E)-Hexenoyl-[acp] => NADP + Hexanoyl-ACP  (cytosol)
   Genes: EABAIN_02770 or EABAIN_03965

26. (3R)-3-Hydroxypalmitoyl-[acyl-carrier-protein] hydro-lyase (rxn05332_c0), EC 4.2.1.59, 4.2.1.58, 4.2.1.60, 4.2.1.61
   R-3-hydroxypalmitoyl-acyl-carrierprotein- <=> H2O + (2E)-Hexadecenoyl-[acp]  (cytosol)
   Genes: EABAIN_02765 or EABAIN_03965 or EABAIN_04210

27. Hexadecanoyl-[acyl-carrier protein]:malonyl-CoA C-acyltransferase(decarboxylating, oxoacyl- and enoyl-reducing) (rxn05328_c0), EC 1.3.1.9
   H+ + NADH + (2E)-Hexadecenoyl-[acp] => NAD + hexadecanoyl-acp  (cytosol)
   Genes: EABAIN_02770 or EABAIN_03965

28. Hexadecanoyl-[acyl-carrier protein:malonyl-CoA C-acyltransferase(decarboxylating, oxoacyl- and enoyl-reducing and thioester-hydrolysing) (rxn05354_c0), EC 1.3.1.39, 1.3.1.10
   H+ + NADPH + (2E)-Hexadecenoyl-[acp] => NADP + hexadecanoyl-acp  (cytosol)
   Genes: EABAIN_02770 or EABAIN_03965

29. (3R)-3-Hydroxybutanoyl-[acyl-carrier-protein] hydro-lyase (rxn05334_c0), EC 4.2.1.59, 4.2.1.58, 4.2.1.60, 4.2.1.61
   (R)-3-Hydroxyoctanoyl-[acyl-carrier protein] => H2O + (2E)-Octenoyl-[acp]  (cytosol)
   Genes: EABAIN_02765 or EABAIN_03965 or EABAIN_04210

30. Octanoyl-[acyl-carrier protein]:malonyl-CoA C-acyltransferase(decarboxylating, oxoacyl- and enoyl-reducing) (rxn05325_c0), EC 1.3.1.9
   H+ + NADH + (2E)-Octenoyl-[acp] => NAD + Octanoyl-ACP  (cytosol)
   Genes: EABAIN_02770 or EABAIN_03965

31. Octanoyl-[acyl-carrier protein]:malonyl-CoA C-acyltransferase(decarboxylating, oxoacyl- and enoyl-reducing and thioester-hydrolysing) (rxn05352_c0), EC 1.3.1.10, 1.3.1.104, 1.3.1.39
   H+ + NADPH + (2E)-Octenoyl-[acp] => NADP + Octanoyl-ACP  (cytosol)
   Genes: EABAIN_02770 or EABAIN_03965

32. (3R)-3-Hydroxypalmitoyl-[acyl-carrier-protein] hydro-lyase (rxn05335_c0), EC 4.2.1.59, 4.2.1.58, 4.2.1.60, 4.2.1.61
   HMA <=> H2O + (2E)-Tetradecenoyl-[acp]  (cytosol)
   Genes: EABAIN_02765 or EABAIN_03965 or EABAIN_04210

33. Tetradecanoyl-[acyl-carrier protein]:malonyl-CoA C-acyltransferase(decarboxylating, oxoacyl- and enoyl-reducing) (rxn05323_c0), EC 1.3.1.9
   H+ + NADH + (2E)-Tetradecenoyl-[acp] => NAD + Myristoyl-ACP  (cytosol)
   Genes: EABAIN_02770 or EABAIN_03965

34. Tetradecanoyl-[acyl-carrier protein]:malonyl-CoA C-acyltransferase(decarboxylating, oxoacyl- and enoyl-reducing and thioester-hydrolysing) (rxn05351_c0), EC 1.3.1.39, 1.3.1.10
   H+ + NADPH + (2E)-Tetradecenoyl-[acp] => NADP + Myristoyl-ACP  (cytosol)
   Genes: EABAIN_02770 or EABAIN_03965

35. Dodecanoyl-[acyl-carrier protein]: malonyl-CoA C-acyltransferase(decarboxylating, oxoacyl- and enoyl-reducing and thioester-hydrolysing) (rxn05355_c0), EC 1.3.1.10, 1.3.1.104, 1.3.1.39
   H+ + NADPH + (2E)-Dodecenoyl-[acp] => NADP + Dodecanoyl-ACP  (cytosol)
   Genes: EABAIN_02770 or EABAIN_03965

Genes: EABAIN_02770, EABAIN_03965, EABAIN_02765, EABAIN_04210, EABAIN_04180, EABAIN_04200, EABAIN_04190, EABAIN_04460, EABAIN_04575, EABAIN_13095